One subsystem of 2702.336 (emmamglass/bacterialvaginosis_interactions), a genome-scale metabolic model of Gardnerella vaginalis: 3 reactions and 3 genes.
The model file names no subsystems; reactions are grouped by the subsystem or pathway that their identifiers have in BiGG, VMH, KEGG or MetaCyc, so a group may be only a fragment of its pathway.
Identifiers like emt:CPZ25_004365 are KEGG genes, often of other species, which seem to stand in for this genome's matching genes.

- H4MPT + L-Serine ⇌ 5,10-Methylenetetrahydromethanopterin + H2O + Glycine in the cytosol. 5,10-methylenetetrahydromethanopterin:glycine hydroxymethyltransferase (EC 2.1.2.-, 2.1.2.1), encoded by emt:CPZ25_004365.
- CO2 + 3 H+ + Reducedferredoxin ⇌ CO + H2O + Oxidizedferredoxin in the cytosol. carbon-monoxide,water:ferredoxin oxidoreductase (EC 1.2.7.4), encoded by cthm:CFE_0172.
- Glycerone-phosphate + Glyceraldehyde3-phosphate ⇌ D-fructose-1,6-bisphosphate in the cytosol. Fructose-Bisphosphate Aldolase, Putative (EC 4.1.2.13), encoded by gva:HMPREF0424_0114.

Subsystem: Methane metabolism